A KEGG organism pathway
Organism: Bradyrhizobium sp. BF49 (Prokaryotes > Bacteria > Alphaproteobacteria > Bradyrhizobium)
Genes are placed on KEGG's reference pathway by orthology. The organism may not use every step.

## Genes
* BF49_7262: DNA mismatch repair protein MutS [K03555]
* BF49_3026: DNA mismatch repair protein MutL [K03572]
* BF49_5106: ATPdependent DNA helicase UvrDPcrA [K03657; EC 5.6.2.4]
* BF49_6150: ATPdependent DNA helicase UvrDPcrA proteobacterial paralog [K03657; EC 5.6.2.4]
* BF49_3040: Exodeoxyribonuclease VII large subunit EC 31116 [K03601; EC 3.1.11.6]
* BF49_2074: Exodeoxyribonuclease VII small subunit EC 31116 [K03602; EC 3.1.11.6]
* BF49_0672: SinglestrandedDNAspecific exonuclease RecJ EC 31 [K07462; EC 3.1.-.-]
* BF49_6829: Singlestranded DNAbinding protein [K03111]
* BF49_6697: DNA polymerase III alpha subunit EC 2777 [K02337; EC 2.7.7.7]
* BF49_7325: DNA polymerase III beta subunit EC 2777 [K02338; EC 2.7.7.7]
* BF49_3494: DNA polymerase III subunits gamma and tau EC 2777 [K02343; EC 2.7.7.7]
* BF49_0218: DNA polymerase III delta subunit EC 2777 [K02340; EC 2.7.7.7]
* BF49_6989: DNA polymerase III delta prime subunit EC 2777 [K02341; EC 2.7.7.7]
* BF49_0203: DNA polymerase III epsilon subunit EC 2777 [K02342; EC 2.7.7.7]
* BF49_3713: DNA polymerase III subunit epsilon [K02342; EC 2.7.7.7]
* BF49_3736: DNA polymerase III epsilon subunit EC 2777 [K02342; EC 2.7.7.7]
* BF49_3859: DNA polymerase III subunit epsilon [K02342; EC 2.7.7.7]
* BF49_4523: DNA polymerase III subunit epsilon [K02342; EC 2.7.7.7]
* BF49_0961: DNA polymerase III chi subunit EC 2777 [K02339; EC 2.7.7.7]
* BF49_5066: DNA ligase EC 6512 [K01972; EC 6.5.1.2]

The pathway described above: Mismatch repair - Bradyrhizobium sp. BF49
KEGG pathway brad03430
Class: Genetic Information Processing > Replication and repair
